Spirodela_polyrhiza_SEED_model (dengxiao01/model_contorl): molybdenum cofactor biosynthesis
Organism: Spirodela polyrhiza
3 reactions and 2 genes.
The model file names no subsystems; reactions are grouped by the subsystem or pathway that their identifiers have in BiGG, VMH, KEGG or MetaCyc, so a group may be only a fragment of its pathway.

1. IscS (rxn26037_c0), EC 2.8.1.7
   L-Cysteine + -Cys- ⇌ L-Alanine + 3-disulfanylalanine residue  (cytosol_0)
   Genes: Spipo2G0108400

2. IscS (rxn26037_d0), EC 2.8.1.7
   L-Cysteine + -Cys- ⇌ L-Alanine + 3-disulfanylalanine residue  (stroma_0)
   Genes: Spipo29G0012100

3. IscS (rxn26037_m0), EC 2.8.1.7
   L-Cysteine + -Cys- ⇌ L-Alanine + 3-disulfanylalanine residue  (mitochondria_0)
   Genes: Spipo2G0108400

Genes: Spipo2G0108400, Spipo29G0012100